AGORA2 Shigella flexneri 5 str 8401: Butanoate metabolism
Organism: Shigella flexneri 5 str 8401
4 reactions and 5 genes.

- (S)-3-hydroxybutanoyl-CoA(4-) ⇌ (R)-3-hydroxybutanoyl-CoA(4-) in the cytosol. (S)-3-Hydroxybutanoyl-coa[c] 3-epimerase (EC 5.1.2.3), encoded by SFV_RS13420 or SFV_RS20165.
- crotonoyl-CoA(4-) + proton + Nicotinamide adenine dinucleotide - reduced ⇌ Butanoyl-CoA + Nicotinamide adenine dinucleotide in the cytosol. acyl-CoA dehydrogenase (butanoyl-CoA) (EC 1.3.8.1), encoded by SFV_RS01705.
- (R)-3-hydroxybutyrate + Nicotinamide adenine dinucleotide ⇌ Acetoacetate + proton + Nicotinamide adenine dinucleotide - reduced in the cytosol. (R)-3-Hydroxybutanoate:NAD+ oxidoreductase (EC 1.1.1.30), encoded by SFV_RS15395.
- Water + Nicotinamide adenine dinucleotide + Succinic semialdehyde ⇌ 2 proton + Nicotinamide adenine dinucleotide - reduced + Succinate in the cytosol. succinate-semialdehyde dehydrogenase (NAD), reversible (EC 1.2.1.16, 1.2.1.24), encoded by SFV_RS08875.